Path2Models BMID000000140275: Biosynthesis of vancomycin group antibiotics
Organism: Thiobacillus denitrificans (strain ATCC 25259)
1 reaction and 2 genes.
The model assigns no subsystems; reactions are grouped by the KEGG pathway of their KEGG reaction, so a group may be only a fragment of its pathway. Arrows are two-way because the pipeline did not curate directions.

1. dTDPglucose 4,6-hydro-lyase, EC 4.2.1.46
   H2O + dTDP-4-dehydro-6-deoxy-alpha-D-glucose <=> dTDP-alpha-D-glucose  (intracellular)
   Genes: Tbd_1780 or MetaCyc_GHWG_1822_MONOMER
   KEGG R06513